Cardiolipin Biosynthesis CL(i-12:0/15:0/a-15:0/a-17:0) (SMP0232461)

Organism: Homo sapiens
Category: Metabolite Pathway / Metabolic

Description
Cardiolipin (CL) is an important component of the inner mitochondrial membrane where it constitutes about 20% of the total lipid composition. It is essential for the optimal function of numerous enzymes that are involved in mitochondrial energy metabolism (Wikipedia). Cardiolipin biosynthesis occurs mainly in the mitochondria, but there also exists an alternative synthesis route for CDP-diacylglycerol that takes place in the endoplasmic reticulum. This second route may supplement this pathway. All membrane-localized enzymes are coloured dark green in the image. First, dihydroxyacetone phosphate (or glycerone phosphate) from glycolysis is used by the cytosolic enzyme glycerol-3-phosphate dehydrogenase [NAD(+)] to synthesize sn-glycerol 3-phosphate. Second, the mitochondrial outer membrane enzyme glycerol-3-phosphate acyltransferase esterifies an acyl-group to the sn-1 position of sn-glycerol 3-phosphate to form 1-acyl-sn-glycerol 3-phosphate (lysophosphatidic acid or LPA). Third, the enzyme 1-acyl-sn-glycerol-3-phosphate acyltransferase converts LPA into phosphatidic acid (PA or 1,2-diacyl-sn-glycerol 3-phosphate) by esterifying an acyl-group to the sn-2 position of the glycerol backbone. PA is then transferred to the inner mitochondrial membrane to continue cardiolipin synthesis. Fourth, magnesium-dependent phosphatidate cytidylyltransferase catalyzes the conversion of PA into CDP-diacylglycerol. Fifth, CDP-diacylglycerol--glycerol-3-phosphate 3-phosphatidyltransferase synthesizes phosphatidylglycerophosphate (PGP). Sixth, phosphatidylglycerophosphatase and protein-tyrosine phosphatase dephosphorylates PGP to form phosphatidylglycerol (PG). Last, cardiolipin synthase catalyzes the synthesis of cardiolipin by transferring a phosphatidyl group from a second CDP-diacylglycerol to PG. It requires a divalent metal cation cofactor.

Reactions among these elements
1. Dihydroxyacetone phosphate + NADH => Glycerol 3-phosphate + NAD; catalysed by Glycerol-3-phosphate dehydrogenase [NAD(+)], cytoplasmic (GPD1)
2. Isododecanoyl-CoA + Glycerol 3-phosphate => Coenzyme A + LysoPA(i-12:0/0:0); catalysed by Glycerol-3-phosphate acyltransferase (GPAM)

Proteins
Glycerol-3-phosphate dehydrogenase [NAD(+)], cytoplasmic (GPD1, P21695); 1-Acyl-sn-glycerol-3-phosphate acyltransferase epsilon (AGPAT5, Q9NUQ2); Phosphatidate cytidylyltransferase 2 (CDS2, O95674); CDP-diacylglycerol--glycerol-3-phosphate 3-phosphatidyltransferase, mitochondrial (PGS1, Q32NB8); Phosphatidylglycerophosphatase and protein-tyrosine phosphatase 1 (PTPMT1, Q8WUK0); Cardiolipin synthase (CRLS1, Q9UJA2); Glycerol-3-phosphate acyltransferase

Genes in the diagram
GPAM

Metabolites
CDP-DG(a-15:0/a-17:0); Coenzyme A; Cytidine monophosphate; Cytidine triphosphate; Dihydroxyacetone phosphate; Glycerol 3-phosphate; Hydrogen Ion; Isododecanoyl-CoA; LysoPA(i-12:0/0:0); NAD; NADH; Pentadecanoyl-CoA; PG(16:0/16:0); Phosphate; Pyrophosphate; Water

References
PMID 16678169, PMID 21173190, PMID 22409430, PMID 18238778, PMID 24549054, PMID 7772607, PMID 14702039, PMID 17974005